# Metabolic pathways - Thalassospira lucentensis (part 4 of 8)
KEGG pathway tlu01100
Organism: Thalassospira lucentensis (Prokaryotes > Bacteria > Alphaproteobacteria > Thalassospira)
The steps and any description are KEGG's general ones. This genome's genes are matched to them by orthology.

Cobalamin biosynthesis, anaerobic, uroporphyrinogen III => sirohydrochlorin => cobyrinate a,c-diamide (module M00924, partly present):
Step 12: Cobalt-precorrin 8 <=> Cobyrinate (R05814, EC 5.4.99.60). Catalysed by precorrin-8X/cobalt-precorrin-8 methylmutase: R1T41_08275.
Step 13: Cobyrinate <=> Cob(II)yrinate a,c diamide. Cobyrinate + 2 L-Glutamine + 2 ATP + 2 H2O <=> Cob(II)yrinate a,c diamide + 2 L-Glutamate + 2 ADP + 2 Orthophosphate (R05815, EC 6.3.5.11). Catalysed by cobyrinic acid a,c-diamide synthase: R1T41_08430.

Reductive pentose phosphate cycle (Calvin cycle) (module M00165, partly present):
Step 1: CO2 + D-Ribulose 1,5-bisphosphate <=> 3-Phospho-D-glycerate. Reaction R00024. No gene is listed for this step.
Step 2: 3-Phospho-D-glycerate <=> 3-Phospho-D-glyceroyl phosphate. Reaction R01512 (R1T41_10170), as in step 7 of module M00001.
Step 3: 3-Phospho-D-glyceroyl phosphate <=> D-Glyceraldehyde 3-phosphate. Reaction R01061 (gap), as in step 6 of module M00001.
Step 4: D-Glyceraldehyde 3-phosphate <=> Glycerone phosphate. Reaction R01015 (tpiA), as in step 5 of module M00001.
Step 5: D-Glyceraldehyde 3-phosphate + Glycerone phosphate <=> D-Fructose 1,6-bisphosphate. Reaction R01068 (fbaA), as in step 4 of module M00001.
Step 6: D-Fructose 1,6-bisphosphate <=> D-Fructose 6-phosphate. Reaction R00762 (glpX), as in step 8 of module M00003.
Step 7: D-Fructose 6-phosphate + D-Glyceraldehyde 3-phosphate <=> D-Erythrose 4-phosphate + D-Xylulose 5-phosphate. Reaction R01067 (tkt), as in step 1 of module M00007.
Step 8: D-Erythrose 4-phosphate + Glycerone phosphate <=> Sedoheptulose 1,7-bisphosphate. Sedoheptulose 1,7-bisphosphate <=> Glycerone phosphate + D-Erythrose 4-phosphate (R01829, EC 4.1.2.13). Catalysed by fructose-bisphosphate aldolase, class II: fbaA.
Step 9: From the product of step 7: D-Erythrose 4-phosphate + D-Fructose 6-phosphate <=> Sedoheptulose 7-phosphate + D-Glyceraldehyde 3-phosphate. Reaction R08575 (R1T41_04425, fsa), as in step 2 of module M00007.
Step 10: From the product of step 8: Sedoheptulose 1,7-bisphosphate <=> Sedoheptulose 7-phosphate. Sedoheptulose 1,7-bisphosphate + H2O <=> Sedoheptulose 7-phosphate + Orthophosphate (R01845, EC 3.1.3.11, 3.1.3.37). Catalysed by fructose-1,6-bisphosphatase II / sedoheptulose-1,7-bisphosphatase: glpX.
Step 11: Sedoheptulose 7-phosphate + D-Glyceraldehyde 3-phosphate <=> D-Ribose 5-phosphate + D-Xylulose 5-phosphate. Reaction R01641 (tkt), as in step 3 of module M00007.
Step 12: D-Ribose 5-phosphate <=> D-Ribulose 5-phosphate. Reaction R01056 (rpiB), as in step 5 of module M00007.
Step 13: From the product of step 11: D-Xylulose 5-phosphate <=> D-Ribulose 5-phosphate. Reaction R01529 (rpe), as in step 4 of module M00007.
Step 14: D-Ribulose 5-phosphate <=> D-Ribulose 1,5-bisphosphate. Reaction R01523. No gene is listed for this step.

Pentose phosphate pathway (Pentose phosphate cycle) (module M00004, partly present):
Step 1: beta-D-Glucose 6-phosphate <=> D-Glucono-1,5-lactone 6-phosphate. Reaction R02736 (zwf), as in step 1 of module M00008. Alternatively: beta-D-Glucose 6-phosphate + NAD+ <=> D-Glucono-1,5-lactone 6-phosphate + NADH + H+ (R10907, EC 1.1.1.363). Catalysed by glucose-6-phosphate 1-dehydrogenase: zwf.
Step 2: D-Glucono-1,5-lactone 6-phosphate <=> 6-Phospho-D-gluconate. Reaction R02035 (pgl), as in step 2 of module M00008.
Step 3: 6-Phospho-D-gluconate <=> D-Ribulose 5-phosphate. Reaction R01528 or R10221. No gene is listed for this step.
Step 4: D-Ribulose 5-phosphate <=> D-Xylulose 5-phosphate. Reaction R01529 (rpe), as in step 4 of module M00007.
Step 5: From the product of step 3: D-Ribulose 5-phosphate <=> D-Ribose 5-phosphate. Reaction R01056 (rpiB), as in step 5 of module M00007.
Step 6: D-Ribose 5-phosphate + D-Xylulose 5-phosphate <=> Sedoheptulose 7-phosphate + D-Glyceraldehyde 3-phosphate. Reaction R01641 (tkt), as in step 3 of module M00007.
Step 7: Sedoheptulose 7-phosphate + D-Glyceraldehyde 3-phosphate <=> D-Erythrose 4-phosphate + D-Fructose 6-phosphate. Reaction R08575 (R1T41_04425, fsa), as in step 2 of module M00007.
Step 8: D-Erythrose 4-phosphate + D-Xylulose 5-phosphate <=> D-Fructose 6-phosphate + D-Glyceraldehyde 3-phosphate. Reaction R01067 (tkt), as in step 1 of module M00007.
Step 9: D-Fructose 6-phosphate <=> alpha-D-Glucose 6-phosphate. Reaction R13199 (pgi), as in step 2 of module M00001.
Step 10: alpha-D-Glucose 6-phosphate <=> beta-D-Glucose 6-phosphate (R02739, EC 5.3.1.9). Catalysed by glucose-6-phosphate isomerase: pgi.

Heme biosynthesis, plants and bacteria, glutamate => heme (module M00121, partly present):
Step 1: L-Glutamate <=> L-Glutamyl-tRNA(Glu). tRNA(Glu) + L-Glutamate + ATP <=> L-Glutamyl-tRNA(Glu) + Diphosphate + AMP (R05578, EC 6.1.1.17). Catalysed by glutamyl-tRNA synthetase: gltX (R1T41_12045), gltX (R1T41_18960).
Step 2: L-Glutamyl-tRNA(Glu) <=> (S)-4-Amino-5-oxopentanoate. L-Glutamyl-tRNA(Glu) + NADPH + H+ <=> (S)-4-Amino-5-oxopentanoate + tRNA(Glu) + NADP+ (R04109, EC 1.2.1.70). Catalysed by glutamyl-tRNA reductase: hemA (R1T41_02295).
Step 3: (S)-4-Amino-5-oxopentanoate <=> 5-Aminolevulinate. Reaction R02272. No gene is listed for this step.
Step 4: 5-Aminolevulinate <=> Porphobilinogen. 2 5-Aminolevulinate <=> Porphobilinogen + 2 H2O (R00036, EC 4.2.1.24). Catalysed by porphobilinogen synthase: hemB (R1T41_18630).
Step 5: Porphobilinogen <=> Hydroxymethylbilane. 4 Porphobilinogen + H2O <=> Hydroxymethylbilane + 4 Ammonia (R00084, EC 2.5.1.61). Catalysed by hydroxymethylbilane synthase: hemC (R1T41_06690).
Step 6: Hydroxymethylbilane <=> Uroporphyrinogen III. Hydroxymethylbilane <=> Uroporphyrinogen III + H2O (R03165, EC 4.2.1.75). Catalysed by uroporphyrinogen-III synthase: R1T41_06695.
Step 7: Uroporphyrinogen III <=> Coproporphyrinogen III. Uroporphyrinogen III <=> Coproporphyrinogen III + 4 CO2 (R03197, EC 4.1.1.37). Catalysed by uroporphyrinogen decarboxylase: hemE (R1T41_07690).
Step 8: Coproporphyrinogen III <=> Protoporphyrinogen IX. Coproporphyrinogen III + Oxygen <=> Protoporphyrinogen IX + 2 CO2 + 2 H2O (R03220, EC 1.3.3.3). Catalysed by coproporphyrinogen III oxidase: hemF (R1T41_04140). Alternatively: Coproporphyrinogen III + 2 S-Adenosyl-L-methionine <=> Protoporphyrinogen IX + 2 CO2 + 2 L-Methionine + 2 5'-Deoxyadenosine (R06895, EC 1.3.98.3). Catalysed by oxygen-independent coproporphyrinogen III oxidase: hemN (R1T41_15470).
Step 9: Protoporphyrinogen IX <=> Protoporphyrin. Protoporphyrinogen IX + 3 Acceptor <=> Protoporphyrin + 3 Reduced acceptor (R12605, EC 1.3.99.-). Catalysed by protoporphyrinogen IX oxidase: hemJ (R1T41_07700).
Step 10: Protoporphyrin <=> Heme. Protoporphyrin + Fe2+ <=> Heme + 2 H+ (R00310, EC 4.98.1.1). Catalysed by protoporphyrin/coproporphyrin ferrochelatase: hemH (R1T41_07695).

KDO2-lipid A biosynthesis, Raetz pathway, LpxL-LpxM type (module M00060, partly present):
Step 1: UDP-N-acetyl-alpha-D-glucosamine <=> UDP-3-O-(3-hydroxytetradecanoyl)-N-acetylglucosamine. (3R)-3-Hydroxytetradecanoyl-[acyl-carrier protein] + UDP-N-acetyl-alpha-D-glucosamine <=> Acyl-carrier protein + UDP-3-O-(3-hydroxytetradecanoyl)-N-acetylglucosamine (R04567, EC 2.3.1.129). Catalysed by UDP-N-acetylglucosamine acyltransferase: lpxA (R1T41_18985).
Step 2: UDP-3-O-(3-hydroxytetradecanoyl)-N-acetylglucosamine <=> UDP-3-O-(3-hydroxytetradecanoyl)-D-glucosamine. UDP-3-O-(3-hydroxytetradecanoyl)-N-acetylglucosamine + H2O <=> UDP-3-O-(3-hydroxytetradecanoyl)-D-glucosamine + Acetate (R04587, EC 3.5.1.108). Catalysed by UDP-3-O-[3-hydroxymyristoyl] N-acetylglucosamine deacetylase: lpxC (R1T41_03410).
Step 3: UDP-3-O-(3-hydroxytetradecanoyl)-D-glucosamine <=> UDP-2,3-bis(3-hydroxytetradecanoyl)glucosamine. UDP-3-O-(3-hydroxytetradecanoyl)-D-glucosamine + (3R)-3-Hydroxytetradecanoyl-[acyl-carrier protein] <=> UDP-2,3-bis(3-hydroxytetradecanoyl)glucosamine + Acyl-carrier protein (R04550, EC 2.3.1.191). Catalysed by UDP-3-O-[3-hydroxymyristoyl] glucosamine N-acyltransferase: lpxD (R1T41_18995).
Step 4: UDP-2,3-bis(3-hydroxytetradecanoyl)glucosamine <=> Lipid X. UDP-2,3-bis(3-hydroxytetradecanoyl)glucosamine + H2O <=> UMP + Lipid X (R04549, EC 3.6.1.54). Catalysed by UDP-2,3-diacylglucosamine hydrolase: lpxI (R1T41_18980).
Step 5: UDP-2,3-bis(3-hydroxytetradecanoyl)glucosamine + Lipid X <=> Lipid A disaccharide. UDP-2,3-bis(3-hydroxytetradecanoyl)glucosamine + Lipid X <=> UDP + Lipid A disaccharide (R04606, EC 2.4.1.182). Catalysed by lipid-A-disaccharide synthase: lpxB (R1T41_18975).
Step 6: Lipid A disaccharide <=> 2,3,2'3'-Tetrakis(3-hydroxytetradecanoyl)-D-glucosaminyl-1,6-beta-D-glucosamine 1,4'-bisphosphate. ATP + Lipid A disaccharide <=> ADP + 2,3,2'3'-Tetrakis(3-hydroxytetradecanoyl)-D-glucosaminyl-1,6-beta-D-glucosamine 1,4'-bisphosphate (R04657, EC 2.7.1.130). Catalysed by tetraacyldisaccharide 4'-kinase: lpxK (R1T41_11695).
Step 7: 2,3,2'3'-Tetrakis(3-hydroxytetradecanoyl)-D-glucosaminyl-1,6-beta-D-glucosamine 1,4'-bisphosphate <=> 3-Deoxy-D-manno-octulosonyl-lipid IV(A). 2,3,2'3'-Tetrakis(3-hydroxytetradecanoyl)-D-glucosaminyl-1,6-beta-D-glucosamine 1,4'-bisphosphate + CMP-3-deoxy-D-manno-octulosonate <=> 3-Deoxy-D-manno-octulosonyl-lipid IV(A) + CMP (R04658, EC 2.4.99.12). Catalysed by 3-deoxy-D-manno-octulosonic-acid transferase: R1T41_11700.
Step 8: 3-Deoxy-D-manno-octulosonyl-lipid IV(A) <=> KDO2-lipid IVA. 3-Deoxy-D-manno-octulosonyl-lipid IV(A) + CMP-3-deoxy-D-manno-octulosonate <=> KDO2-lipid IVA + CMP (R05074, EC 2.4.99.13). Catalysed by 3-deoxy-D-manno-octulosonic-acid transferase: R1T41_11700.
Step 9: KDO2-lipid IVA <=> Lauroyl-KDO2-lipid IV(A). Dodecanoyl-[acyl-carrier protein] + KDO2-lipid IVA <=> Lauroyl-KDO2-lipid IV(A) + Acyl-carrier protein (R05146, EC 2.3.1.241). Catalysed by Kdo2-lipid IVA lauroyltransferase/acyltransferase: R1T41_11690.
Step 10: Lauroyl-KDO2-lipid IV(A) <=> KDO2-lipid A. Reaction R05075. No gene is listed for this step.

Cobalamin biosynthesis, aerobic, uroporphyrinogen III => precorrin 2 => cobyrinate a,c-diamide (module M00925, partly present):
Step 1: Uroporphyrinogen III <=> Precorrin 2. Reaction R03194 (R1T41_21820, cobA), as in step 1 of module M00924.
Step 2: Precorrin 2 <=> Precorrin 3A. S-Adenosyl-L-methionine + Precorrin 2 <=> S-Adenosyl-L-homocysteine + Precorrin 3A + H+ (R03948, EC 2.1.1.130). Catalysed by precorrin-2/cobalt-factor-2 C20-methyltransferase: cobI.
Step 3: Precorrin 3A <=> Precorrin 3B. Reaction R05217. No gene is listed for this step.
Step 4: Precorrin 3B <=> Precorrin 4. S-Adenosyl-L-methionine + Precorrin 3B <=> S-Adenosyl-L-homocysteine + Precorrin 4 (R05180, EC 2.1.1.131). Catalysed by cobalt-precorrin 5A hydrolase / cobalt-factor III methyltransferase / precorrin-3B C17-methyltransferase: cobJ.
Step 5: Precorrin 4 <=> Precorrin 5. S-Adenosyl-L-methionine + Precorrin 4 <=> S-Adenosyl-L-homocysteine + Precorrin 5 (R05181, EC 2.1.1.133). Catalysed by precorrin-4/cobalt-precorrin-4 C11-methyltransferase: cobM.
Step 6: Precorrin 5 <=> Precorrin 6X. Reaction R05219. No gene is listed for this step.
Step 7: Precorrin 6X <=> Precorrin 6Y. Precorrin 6Y + NADP+ <=> Precorrin 6X + NADPH + H+ (R05150, EC 1.3.1.54). Catalysed by precorrin-6A/cobalt-precorrin-6A reductase: R1T41_08405.
Step 8: Precorrin 6Y <=> Precorrin 8X. 2 S-Adenosyl-L-methionine + Precorrin 6Y <=> 2 S-Adenosyl-L-homocysteine + Precorrin 8X + CO2 (R05149, EC 2.1.1.132). Catalysed by precorrin-6B C5,15-methyltransferase / cobalt-precorrin-6B C5,C15-methyltransferase: cbiE.
Step 9: Precorrin 8X <=> Hydrogenobyrinate (R05177, EC 5.4.99.61). Catalysed by precorrin-8X/cobalt-precorrin-8 methylmutase: R1T41_08275.
Step 10: Hydrogenobyrinate <=> Hydrogenobyrinate a,c diamide. Hydrogenobyrinate + 2 L-Glutamine + 2 ATP + 2 H2O <=> Hydrogenobyrinate a,c diamide + 2 Orthophosphate + 2 L-Glutamate + 2 ADP (R05224, EC 6.3.5.9). Catalysed by cobyrinic acid a,c-diamide synthase: R1T41_08430.
Step 11: Hydrogenobyrinate a,c diamide <=> Cob(II)yrinate a,c diamide. Hydrogenobyrinate a,c diamide + Cobalt ion + ATP + H2O <=> Cob(II)yrinate a,c diamide + Orthophosphate + ADP + H+ (R05227, EC 6.6.1.2). Catalysed by cobaltochelatase CobN: cobN (R1T41_08345); cobaltochelatase CobS: cobS (R1T41_10535); cobaltochelatase CobT: cobT (R1T41_10540).

Riboflavin biosynthesis, plants and bacteria, GTP => riboflavin/FMN/FAD (module M00125, partly present):
Step 1: GTP <=> 2,5-Diamino-6-(5-phospho-D-ribosylamino)pyrimidin-4(3H)-one. GTP + 4 H2O <=> Formate + 2,5-Diamino-6-(5-phospho-D-ribosylamino)pyrimidin-4(3H)-one + 2 Orthophosphate (R00425, EC 3.5.4.25). Catalysed by GTP cyclohydrolase II: ribA (R1T41_07495); 3,4-dihydroxy 2-butanone 4-phosphate synthase / GTP cyclohydrolase II: ribB (R1T41_18535).
Step 2: 2,5-Diamino-6-(5-phospho-D-ribosylamino)pyrimidin-4(3H)-one <=> 5-Amino-6-(5'-phosphoribosylamino)uracil. 2,5-Diamino-6-(5-phospho-D-ribosylamino)pyrimidin-4(3H)-one + H2O <=> 5-Amino-6-(5'-phosphoribosylamino)uracil + Ammonia (R03459, EC 3.5.4.26). Catalysed by diaminohydroxyphosphoribosylaminopyrimidine deaminase / 5-amino-6-(5-phosphoribosylamino)uracil reductase: ribD (R1T41_18545).
Step 3: 5-Amino-6-(5'-phosphoribosylamino)uracil <=> 5-Amino-6-(5'-phospho-D-ribitylamino)uracil. 5-Amino-6-(5'-phospho-D-ribitylamino)uracil + NADP+ <=> 5-Amino-6-(5'-phosphoribosylamino)uracil + NADPH + H+ (R03458, EC 1.1.1.193). Catalysed by diaminohydroxyphosphoribosylaminopyrimidine deaminase / 5-amino-6-(5-phosphoribosylamino)uracil reductase: ribD.
Step 4: 5-Amino-6-(5'-phospho-D-ribitylamino)uracil <=> 5-Amino-6-(1-D-ribitylamino)uracil. Reaction R07280. No gene is listed for this step.
Step 5: New starting compound: D-Ribulose 5-phosphate <=> L-3,4-Dihydroxybutan-2-one 4-phosphate. D-Ribulose 5-phosphate <=> L-3,4-Dihydroxybutan-2-one 4-phosphate + Formate (R07281, EC 4.1.99.12). Catalysed by 3,4-dihydroxy 2-butanone 4-phosphate synthase: ribB (R1T41_17970); 3,4-dihydroxy 2-butanone 4-phosphate synthase / GTP cyclohydrolase II: ribB.
Step 6: 5-Amino-6-(1-D-ribitylamino)uracil + L-3,4-Dihydroxybutan-2-one 4-phosphate <=> 6,7-Dimethyl-8-(D-ribityl)lumazine. 5-Amino-6-(1-D-ribitylamino)uracil + L-3,4-Dihydroxybutan-2-one 4-phosphate <=> 6,7-Dimethyl-8-(D-ribityl)lumazine + 2 H2O + Orthophosphate (R04457, EC 2.5.1.78). Catalysed by 6,7-dimethyl-8-ribityllumazine synthase: ribH (R1T41_18530).
Step 7: 6,7-Dimethyl-8-(D-ribityl)lumazine <=> Riboflavin. 2 6,7-Dimethyl-8-(D-ribityl)lumazine <=> Riboflavin + 5-Amino-6-(1-D-ribitylamino)uracil (R00066, EC 2.5.1.9). Catalysed by riboflavin synthase: R1T41_18540.
Step 8: Riboflavin <=> FMN. ATP + Riboflavin <=> ADP + FMN (R00549, EC 2.7.1.26). Catalysed by riboflavin kinase / FMN adenylyltransferase: R1T41_04540.
Step 9: FMN <=> FAD. ATP + FMN <=> Diphosphate + FAD (R00161, EC 2.7.7.2). Catalysed by riboflavin kinase / FMN adenylyltransferase: R1T41_04540.

C5 isoprenoid biosynthesis, non-mevalonate pathway (module M00096, partly present):
Step 1: D-Glyceraldehyde 3-phosphate + Pyruvate <=> 1-Deoxy-D-xylulose 5-phosphate. Pyruvate + D-Glyceraldehyde 3-phosphate <=> 1-Deoxy-D-xylulose 5-phosphate + CO2 (R05636, EC 2.2.1.7). Catalysed by 1-deoxy-D-xylulose-5-phosphate synthase: dxs (R1T41_15175).
Step 2: 1-Deoxy-D-xylulose 5-phosphate <=> 2-C-Methyl-D-erythritol 4-phosphate. 2-C-Methyl-D-erythritol 4-phosphate + NADP+ <=> 1-Deoxy-D-xylulose 5-phosphate + NADPH + H+ (R05688, EC 1.1.1.267). Catalysed by 1-deoxy-D-xylulose-5-phosphate reductoisomerase: R1T41_19020.
Step 3: 2-C-Methyl-D-erythritol 4-phosphate <=> 4-(Cytidine 5'-diphospho)-2-C-methyl-D-erythritol. 2-C-Methyl-D-erythritol 4-phosphate + CTP <=> 4-(Cytidine 5'-diphospho)-2-C-methyl-D-erythritol + Diphosphate (R05633, EC 2.7.7.60). Catalysed by 2-C-methyl-D-erythritol 4-phosphate cytidylyltransferase / 2-C-methyl-D-erythritol 2,4-cyclodiphosphate synthase: R1T41_18455.
Step 4: 4-(Cytidine 5'-diphospho)-2-C-methyl-D-erythritol <=> 2-Phospho-4-(cytidine 5'-diphospho)-2-C-methyl-D-erythritol. 4-(Cytidine 5'-diphospho)-2-C-methyl-D-erythritol + ATP <=> 2-Phospho-4-(cytidine 5'-diphospho)-2-C-methyl-D-erythritol + ADP (R05634, EC 2.7.1.148). Catalysed by 4-diphosphocytidyl-2-C-methyl-D-erythritol kinase: R1T41_04975.
Step 5: 2-Phospho-4-(cytidine 5'-diphospho)-2-C-methyl-D-erythritol <=> 2-C-Methyl-D-erythritol 2,4-cyclodiphosphate. 2-Phospho-4-(cytidine 5'-diphospho)-2-C-methyl-D-erythritol <=> 2-C-Methyl-D-erythritol 2,4-cyclodiphosphate + CMP (R05637, EC 4.6.1.12). Catalysed by 2-C-methyl-D-erythritol 4-phosphate cytidylyltransferase / 2-C-methyl-D-erythritol 2,4-cyclodiphosphate synthase: R1T41_18455.
Step 6: 2-C-Methyl-D-erythritol 2,4-cyclodiphosphate <=> 1-Hydroxy-2-methyl-2-butenyl 4-diphosphate. 2-C-Methyl-D-erythritol 2,4-cyclodiphosphate + 2 Reduced ferredoxin <=> 1-Hydroxy-2-methyl-2-butenyl 4-diphosphate + H2O + 2 Oxidized ferredoxin (R08689, EC 1.17.7.1). Catalysed by (E)-4-hydroxy-3-methylbut-2-enyl-diphosphate synthase: ispG (R1T41_02305). Alternatively: 1-Hydroxy-2-methyl-2-butenyl 4-diphosphate + H2O + Oxidized flavodoxin <=> 2-C-Methyl-D-erythritol 2,4-cyclodiphosphate + Reduced flavodoxin (R10859, EC 1.17.7.3). Catalysed by (E)-4-hydroxy-3-methylbut-2-enyl-diphosphate synthase: ispG.
Step 7: 1-Hydroxy-2-methyl-2-butenyl 4-diphosphate <=> Isopentenyl diphosphate. 1-Hydroxy-2-methyl-2-butenyl 4-diphosphate + 2 Reduced ferredoxin + 2 H+ <=> Isopentenyl diphosphate + 2 Oxidized ferredoxin + H2O (R05884, EC 1.17.7.4). Catalysed by 4-hydroxy-3-methylbut-2-en-1-yl diphosphate reductase: ispH (R1T41_05110).
Step 8: Isopentenyl diphosphate <=> Dimethylallyl diphosphate. Reaction R01123. No gene is listed for this step.

Pimeloyl-ACP biosynthesis, BioC-BioH pathway, malonyl-ACP => pimeloyl-ACP (module M00572, partly present):
Step 1: Malonyl-[acyl-carrier protein] <=> Malonyl-[acp] methyl ester. Reaction R09543. No gene is listed for this step.
Step 2: Malonyl-[acp] methyl ester <=> 3-Ketoglutaryl-[acp] methyl ester. Malonyl-[acp] methyl ester + Malonyl-[acyl-carrier protein] <=> 3-Ketoglutaryl-[acp] methyl ester + CO2 + Acyl-carrier protein (R10115, EC 2.3.1.179, 2.3.1.41). Catalysed by 3-oxoacyl-[acyl-carrier-protein] synthase I: R1T41_01560; 3-oxoacyl-[acyl-carrier-protein] synthase II: R1T41_01575, fabF.
Step 3: 3-Ketoglutaryl-[acp] methyl ester <=> 3-Hydroxyglutaryl-[acp] methyl ester. 3-Ketoglutaryl-[acp] methyl ester + NADPH + H+ <=> 3-Hydroxyglutaryl-[acp] methyl ester + NADP+ (R10116, EC 1.1.1.100). Catalysed by 3-oxoacyl-[acyl-carrier protein] reductase: fabG, R1T41_05135, R1T41_07825, R1T41_21850.
Step 4: 3-Hydroxyglutaryl-[acp] methyl ester <=> Enoylglutaryl-[acp] methyl ester. 3-Hydroxyglutaryl-[acp] methyl ester <=> Enoylglutaryl-[acp] methyl ester + H2O (R10117, EC 4.2.1.59). Catalysed by 3-hydroxyacyl-[acyl-carrier-protein] dehydratase: fabZ.
Step 5: Enoylglutaryl-[acp] methyl ester <=> Glutaryl-[acp] methyl ester. Enoylglutaryl-[acp] methyl ester + NADPH + H+ <=> Glutaryl-[acp] methyl ester + NADP+ (R10118, EC 1.3.1.10). Catalysed by enoyl-[acyl-carrier protein] reductase I: fabI.
Step 6: Glutaryl-[acp] methyl ester <=> 3-Ketopimeloyl-[acp] methyl ester. Glutaryl-[acp] methyl ester + Malonyl-[acyl-carrier protein] <=> 3-Ketopimeloyl-[acp] methyl ester + CO2 + Acyl-carrier protein (R10119, EC 2.3.1.179, 2.3.1.41). Catalysed by 3-oxoacyl-[acyl-carrier-protein] synthase I: R1T41_01560; 3-oxoacyl-[acyl-carrier-protein] synthase II: R1T41_01575, fabF.
Step 7: 3-Ketopimeloyl-[acp] methyl ester <=> 3-Hydroxypimeloyl-[acp] methyl ester. 3-Ketopimeloyl-[acp] methyl ester + NADPH + H+ <=> 3-Hydroxypimeloyl-[acp] methyl ester + NADP+ (R10120, EC 1.1.1.100). Catalysed by 3-oxoacyl-[acyl-carrier protein] reductase: fabG, R1T41_05135, R1T41_07825, R1T41_21850.
Step 8: 3-Hydroxypimeloyl-[acp] methyl ester <=> Enoylpimeloyl-[acp] methyl ester. 3-Hydroxypimeloyl-[acp] methyl ester <=> Enoylpimeloyl-[acp] methyl ester + H2O (R10121, EC 4.2.1.59). Catalysed by 3-hydroxyacyl-[acyl-carrier-protein] dehydratase: fabZ.
Step 9: Enoylpimeloyl-[acp] methyl ester <=> Pimeloyl-[acyl-carrier protein] methyl ester. Enoylpimeloyl-[acp] methyl ester + NADPH + H+ <=> Pimeloyl-[acyl-carrier protein] methyl ester + NADP+ (R10122, EC 1.3.1.10). Catalysed by enoyl-[acyl-carrier protein] reductase I: fabI.
Step 10: Pimeloyl-[acyl-carrier protein] methyl ester <=> Pimeloyl-[acyl-carrier protein]. Reaction R09725. No gene is listed for this step.

Formaldehyde assimilation, serine pathway (module M00346, partly present):
Step 1: Glycine <=> L-Serine. 5,10-Methylenetetrahydrofolate + Glycine + H2O <=> Tetrahydrofolate + L-Serine (R00945, EC 2.1.2.1). Catalysed by glycine hydroxymethyltransferase: glyA (R1T41_18555).
Step 2: L-Serine <=> Hydroxypyruvate. Reaction R00588. No gene is listed for this step.
Step 3: Hydroxypyruvate <=> D-Glycerate. D-Glycerate + NAD+ <=> Hydroxypyruvate + NADH + H+ (R01388, EC 1.1.1.26, 1.1.1.81). Catalysed by glyoxylate reductase: R1T41_11395; glyoxylate/hydroxypyruvate reductase: R1T41_07835.
Step 4: D-Glycerate <=> 2-Phospho-D-glycerate. D-Glycerate + ATP <=> 2-Phospho-D-glycerate + ADP (R08572, EC 2.7.1.165). Catalysed by glycerate 2-kinase: R1T41_15510.
Step 5: 2-Phospho-D-glycerate <=> Phosphoenolpyruvate. Reaction R00658 (eno), as in step 9 of module M00001.
Step 6: Phosphoenolpyruvate <=> Oxaloacetate. Reaction R00345. No gene is listed for this step.
Step 7: Oxaloacetate <=> (S)-Malate. Reaction R00342 (mdh), as in step 10 of module M00009.
Step 8: (S)-Malate <=> L-Malyl-CoA. Reaction R01256. No gene is listed for this step.
Step 9: L-Malyl-CoA <=> Glyoxylate. Reaction R00473 (R1T41_11295), as in step 10 of module M00373.
Step 10: Glyoxylate <=> Glycine. Reaction R00588. No gene is listed for this step.

Leucine degradation, leucine => acetoacetate + acetyl-CoA (module M00036, partly present):
Step 1: L-Leucine <=> 4-Methyl-2-oxopentanoate. L-Leucine + 2-Oxoglutarate <=> 4-Methyl-2-oxopentanoate + L-Glutamate (R01090, EC 2.6.1.42). Catalysed by branched-chain amino acid aminotransferase: R1T41_04130, R1T41_13220.
Step 2: 4-Methyl-2-oxopentanoate + Enzyme N6-(lipoyl)lysine => [Dihydrolipoyllysine-residue (2-methylpropanoyl)transferase] S-(3-methylbutanoyl)dihydrolipoyllysine. Reaction R07601 then R07602. No gene is listed for this step.
Step 3: [Dihydrolipoyllysine-residue (2-methylpropanoyl)transferase] S-(3-methylbutanoyl)dihydrolipoyllysine <=> 3-Methylbutanoyl-CoA + Enzyme N6-(dihydrolipoyl)lysine. Reaction R04097. No gene is listed for this step.
Step 4: Enzyme N6-(dihydrolipoyl)lysine <=> Enzyme N6-(lipoyl)lysine. Reaction R07618 (lpdA), as in step 6 of module M00009.
Step 5: From the product of step 3: 3-Methylbutanoyl-CoA <=> 3-Methylcrotonyl-CoA. 3-Methylbutanoyl-CoA + FAD <=> 3-Methylcrotonyl-CoA + FADH2 (R04095, EC 1.3.8.4, 1.3.8.7). Catalysed by acyl-CoA dehydrogenase: R1T41_01630; isovaleryl-CoA dehydrogenase: R1T41_06070.
Step 6: 3-Methylcrotonyl-CoA <=> 3-Methylglutaconyl-CoA. ATP + 3-Methylcrotonyl-CoA + HCO3- <=> ADP + Orthophosphate + 3-Methylglutaconyl-CoA (R04138, EC 6.4.1.4). Catalysed by 3-methylcrotonyl-CoA carboxylase alpha subunit: R1T41_21105; 3-methylcrotonyl-CoA carboxylase beta subunit: R1T41_21095.
Step 7: 3-Methylglutaconyl-CoA <=> (S)-3-Hydroxy-3-methylglutaryl-CoA. (S)-3-Hydroxy-3-methylglutaryl-CoA <=> 3-Methylglutaconyl-CoA + H2O (R02085, EC 4.2.1.18). Catalysed by methylglutaconyl-CoA hydratase: R1T41_21100.
Step 8: (S)-3-Hydroxy-3-methylglutaryl-CoA <=> Acetoacetate. (S)-3-Hydroxy-3-methylglutaryl-CoA <=> Acetyl-CoA + Acetoacetate (R01360, EC 4.1.3.4). Catalysed by hydroxymethylglutaryl-CoA lyase: R1T41_21110.

Ubiquinone biosynthesis, prokaryotes, chorismate (+ polyprenyl-PP) => ubiquinol (module M00117, partly present):
Step 1: Chorismate <=> 4-Hydroxybenzoate. Reaction R01302. No gene is listed for this step.
Step 2: 4-Hydroxybenzoate + all-trans-Polyprenyl diphosphate <=> 4-Hydroxy-3-polyprenylbenzoate. all-trans-Polyprenyl diphosphate + 4-Hydroxybenzoate <=> 4-Hydroxy-3-polyprenylbenzoate + Diphosphate (R05000, EC 2.5.1.39). Catalysed by 4-hydroxybenzoate polyprenyltransferase: ubiA (R1T41_11780).
Step 3: 4-Hydroxy-3-polyprenylbenzoate <=> 2-Polyprenylphenol. 2-Polyprenylphenol + CO2 <=> 4-Hydroxy-3-polyprenylbenzoate (R04985, EC 4.1.1.98). Catalysed by 4-hydroxy-3-polyprenylbenzoate decarboxylase: R1T41_11745; flavin prenyltransferase: R1T41_02145.
Step 4: 2-Polyprenylphenol <=> 2-Polyprenyl-6-hydroxyphenol. Reaction R08768. No gene is listed for this step.
Step 5: 2-Polyprenyl-6-hydroxyphenol <=> 2-Polyprenyl-6-methoxyphenol. 2-Polyprenyl-6-hydroxyphenol + S-Adenosyl-L-methionine <=> 2-Polyprenyl-6-methoxyphenol + S-Adenosyl-L-homocysteine (R08769, EC 2.1.1.222). Catalysed by 2-polyprenyl-6-hydroxyphenyl methylase / 3-demethylubiquinone-9 3-methyltransferase: ubiG (R1T41_02330).
Step 6: 2-Polyprenyl-6-methoxyphenol <=> 2-Methoxy-6-all-trans-polyprenyl-1,4-benzoquinol. 2-Polyprenyl-6-methoxyphenol + Oxygen <=> 2-Methoxy-6-all-trans-polyprenyl-1,4-benzoquinol + H2O (R12658, EC 1.14.13.-). Catalysed by 2-octaprenyl-6-methoxyphenol hydroxylase: R1T41_06510, R1T41_16035.
Step 7: 2-Methoxy-6-all-trans-polyprenyl-1,4-benzoquinol <=> 5-Methoxy-2-methyl-3-(all-trans-polyprenyl)benzene-1,4-diol. S-Adenosyl-L-methionine + 2-Methoxy-6-all-trans-polyprenyl-1,4-benzoquinol <=> S-Adenosyl-L-homocysteine + 5-Methoxy-2-methyl-3-(all-trans-polyprenyl)benzene-1,4-diol (R09737, EC 2.1.1.201). Catalysed by demethylmenaquinone methyltransferase / 2-methoxy-6-polyprenyl-1,4-benzoquinol methylase: ubiE (R1T41_09185).
Step 8: 5-Methoxy-2-methyl-3-(all-trans-polyprenyl)benzene-1,4-diol <=> 3-Demethylubiquinol. Reaction R12067. No gene is listed for this step.
Step 9: 3-Demethylubiquinol <=> Ubiquinol. S-Adenosyl-L-methionine + 3-Demethylubiquinol <=> S-Adenosyl-L-homocysteine + Ubiquinol (R12657, EC 2.1.1.64). Catalysed by 2-polyprenyl-6-hydroxyphenyl methylase / 3-demethylubiquinone-9 3-methyltransferase: ubiG.

Thiamine biosynthesis, prokaryotes, AIR (+ DXP/tyrosine) => TMP/TPP (module M00127, partly present):
Step 1: Sulfur-carrier protein <=> Adenylyl-[sulfur-carrier protein]. Reaction R07459. No gene is listed for this step.
Step 2: Adenylyl-[sulfur-carrier protein] <=> Thiocarboxy-[sulfur-carrier protein]. Reaction R07461. No gene is listed for this step.
Step 3: New starting compound: L-Tyrosine <=> Iminoglycine. Reaction R10246. No gene is listed for this step.
Step 4: 1-Deoxy-D-xylulose 5-phosphate + Iminoglycine + Thiocarboxy-[sulfur-carrier protein] <=> 2-[(2R,5Z)-2-Carboxy-4-methylthiazol-5(2H)-ylidene]ethyl phosphate. 1-Deoxy-D-xylulose 5-phosphate + Iminoglycine + Thiocarboxy-[sulfur-carrier protein] <=> 2-[(2R,5Z)-2-Carboxy-4-methylthiazol-5(2H)-ylidene]ethyl phosphate + Sulfur-carrier protein + 2 H2O (R10247, EC 2.8.1.10). Catalysed by thiazole synthase: thiS (R1T41_20910).
Step 5: 2-[(2R,5Z)-2-Carboxy-4-methylthiazol-5(2H)-ylidene]ethyl phosphate <=> 2-(2-Carboxy-4-methylthiazol-5-yl)ethyl phosphate. Reaction R09977. No gene is listed for this step.
Step 6: New starting compound: Aminoimidazole ribotide <=> 4-Amino-2-methyl-5-(phosphooxymethyl)pyrimidine. Aminoimidazole ribotide + S-Adenosyl-L-methionine <=> 4-Amino-2-methyl-5-(phosphooxymethyl)pyrimidine + 5'-Deoxyadenosine + L-Methionine + Formate + CO (R03472, EC 4.1.99.17). Catalysed by phosphomethylpyrimidine synthase: thiC (R1T41_09855).
Step 7: 4-Amino-2-methyl-5-(phosphooxymethyl)pyrimidine <=> 4-Amino-5-hydroxymethyl-2-methylpyrimidine diphosphate. ATP + 4-Amino-2-methyl-5-(phosphooxymethyl)pyrimidine <=> ADP + 4-Amino-5-hydroxymethyl-2-methylpyrimidine diphosphate (R04509, EC 2.7.4.7). Catalysed by hydroxymethylpyrimidine/phosphomethylpyrimidine kinase: thiD (R1T41_15750).
Step 8: 4-Amino-5-hydroxymethyl-2-methylpyrimidine diphosphate + 2-(2-Carboxy-4-methylthiazol-5-yl)ethyl phosphate <=> Thiamin monophosphate. 4-Amino-5-hydroxymethyl-2-methylpyrimidine diphosphate + 2-(2-Carboxy-4-methylthiazol-5-yl)ethyl phosphate <=> Thiamin monophosphate + Diphosphate + CO2 (R10712, EC 2.5.1.3). Catalysed by thiamine-phosphate pyrophosphorylase: R1T41_07515, thiE (R1T41_15600).
Step 9: Thiamin monophosphate <=> Thiamin diphosphate. ATP + Thiamin monophosphate <=> ADP + Thiamin diphosphate (R00617, EC 2.7.4.16). Catalysed by thiamine-monophosphate kinase: thiL (R1T41_18520).

Tyrosine degradation, tyrosine => homogentisate (module M00044, partly present):
Step 1: L-Tyrosine <=> 3-(4-Hydroxyphenyl)pyruvate. L-Tyrosine + 2-Oxoglutarate <=> 3-(4-Hydroxyphenyl)pyruvate + L-Glutamate (R00734, EC 2.6.1.1, 2.6.1.9). Catalysed by aspartate aminotransferase: R1T41_03950; histidinol-phosphate aminotransferase: hisC.
Step 2: 3-(4-Hydroxyphenyl)pyruvate <=> Homogentisate. 3-(4-Hydroxyphenyl)pyruvate + Oxygen <=> Homogentisate + CO2 (R02521, EC 1.13.11.27). Catalysed by 4-hydroxyphenylpyruvate dioxygenase: hppD (R1T41_10985).
Step 3: Homogentisate <=> 4-Maleylacetoacetate. Homogentisate + Oxygen <=> 4-Maleylacetoacetate (R02519, EC 1.13.11.5). Catalysed by homogentisate 1,2-dioxygenase: R1T41_04665, hmgA (R1T41_11020).
Step 4: 4-Maleylacetoacetate <=> 4-Fumarylacetoacetate (R03181, EC 5.2.1.2). Catalysed by maleylacetoacetate isomerase: maiA (R1T41_11030).
Step 5: 4-Fumarylacetoacetate <=> Acetoacetate + Fumarate. Acetoacetate + Fumarate <=> 4-Fumarylacetoacetate + H2O (R01364, EC 3.7.1.2). Catalysed by fumarylacetoacetate (FAA) hydrolase: R1T41_11025.

Pyridoxal phosphate biosynthesis, erythrose-4P => pyridoxal-P (module M00124, partly present):
Step 1: D-Erythrose 4-phosphate <=> 4-Phospho-D-erythronate. Reaction R01825. No gene is listed for this step.
Step 2: 4-Phospho-D-erythronate <=> 2-Oxo-3-hydroxy-4-phosphobutanoate. Reaction R04210. No gene is listed for this step.
Step 3: 2-Oxo-3-hydroxy-4-phosphobutanoate <=> O-Phospho-4-hydroxy-L-threonine. O-Phospho-4-hydroxy-L-threonine + 2-Oxoglutarate <=> 2-Oxo-3-hydroxy-4-phosphobutanoate + L-Glutamate (R05085, EC 2.6.1.52). Catalysed by phosphoserine aminotransferase: R1T41_17070.
Step 4: O-Phospho-4-hydroxy-L-threonine <=> 2-Amino-3-oxo-4-phosphonooxybutyrate. O-Phospho-4-hydroxy-L-threonine + NAD+ <=> 2-Amino-3-oxo-4-phosphonooxybutyrate + NADH + H+ (R05681, EC 1.1.1.262). Catalysed by 4-hydroxythreonine-4-phosphate dehydrogenase: pdxA (R1T41_21205).
Step 5: 2-Amino-3-oxo-4-phosphonooxybutyrate <=> 3-Amino-2-oxopropyl phosphate. 2-Amino-3-oxo-4-phosphonooxybutyrate <=> 3-Amino-2-oxopropyl phosphate + CO2 (R07406, EC 1.1.1.262). Catalysed by 4-hydroxythreonine-4-phosphate dehydrogenase: pdxA.
Step 6: 3-Amino-2-oxopropyl phosphate <=> Pyridoxine phosphate. 3-Amino-2-oxopropyl phosphate + 1-Deoxy-D-xylulose 5-phosphate <=> Pyridoxine phosphate + Orthophosphate + 2 H2O (R05838, EC 2.6.99.2). Catalysed by pyridoxine 5-phosphate synthase: R1T41_18765.
Step 7: Pyridoxine phosphate <=> Pyridoxal phosphate. Pyridoxine phosphate + Oxygen <=> Hydrogen peroxide + Pyridoxal phosphate (R00278, EC 1.4.3.5). Catalysed by pyridoxamine 5'-phosphate oxidase: pdxH (R1T41_15315).

Betaine degradation, bacteria, betaine => pyruvate (module M00975, partly present):
Step 1: Betaine <=> N,N-Dimethylglycine. Betaine + NADH + H+ + Oxygen <=> N,N-Dimethylglycine + NAD+ + Formaldehyde + H2O (R13016, EC 1.14.13.251). Catalysed by glycine betaine monooxygenase A: R1T41_21880; glycine betaine monooxygenase B: R1T41_21885.
Step 2: N,N-Dimethylglycine <=> Sarcosine. Reaction R01564 or R01565 or R13028. No gene is listed for this step.
